Nitrogen cycle - Escherichia coli O55:H7 CB9615 (EPEC)
KEGG pathway eok01310
Organism: Escherichia coli O55:H7 CB9615 (EPEC) (Prokaryotes > Bacteria > Enterobacteria > Escherichia)
Genes are placed on KEGG's reference pathway by orthology. The organism may not use every step.
Class: Pathway map

This map is essentially the same as map00910 Nitrogen metabolism, but an emphasis here is how chemical compounds are transformed as a biogeochemical cycle and how different microorganisms are involved in specific transformation processes represented by KEGG module M numbers. They include: nitrogen fixation of converting atmospheric nitrogen to ammonia by diazotrophs, such as Rhizobium and Klebsiella, nitrification or oxidation of ammonia to nitrite and nitrate by denitrifying bacteria, such as Nitrosospira, denitrification or reduction of nitrate ultimately to molecular nitrogen by denitrifying bacteria, such as Pseudomonas, dissimilatory nitrate reduction from nitrate to ammonia by many bacteria including Enterobacteria, and annamox or anaerobic ammonium oxidation for conversion of nitrite and ammonium ion directly to molecular nitrogen by certain Planctomycetota. In the nitrogen cycle, eukaryotes are involved only in the energy-consuming assimilatory nitrate reduction. More details of organism groups responsible for each transformation step can be viewed from Taxonomy mapping.

Dissimilatory nitrate reduction, nitrate => ammonia (module M00530, complete in this genome):
1) Nitrate => Nitrite. Nitrite + Acceptor + H2O <=> Nitrate + Reduced acceptor (R00798, EC 1.7.99.-). Catalysed by nitrate reductase / nitrite oxidoreductase, alpha subunit: narG (G2583_1497), narZ (G2583_1830); nitrate reductase / nitrite oxidoreductase, beta subunit: narH (G2583_1498), narY (G2583_1829); nitrate reductase gamma subunit: narI (G2583_1500), narV (G2583_1827); nitrate reductase (cytochrome): napA (G2583_2747); nitrate reductase (cytochrome), electron transfer subunit: napB (G2583_2744). Alternatively: Nitrate + Hydroquinone <=> Nitrite + Quinone + H2O (R09497, EC 1.7.5.1). Catalysed by nitrate reductase / nitrite oxidoreductase, alpha subunit: narG, narZ; nitrate reductase / nitrite oxidoreductase, beta subunit: narH, narY; nitrate reductase gamma subunit: narI, narV. Alternatively: 2 Ferrocytochrome + Nitrate <=> 2 Ferricytochrome + Nitrite + H2O (R03071, EC 1.9.6.1). Catalysed by nitrate reductase (cytochrome): napA.
2) Nitrite => Ammonia. Ammonia + 3 NAD+ + 2 H2O <=> Nitrite + 3 NADH + 3 H+ (R00787, EC 1.7.1.15). Catalysed by nitrite reductase (NADH) large subunit: nirB (G2583_4071); nitrite reductase (NADH) small subunit: nirD (G2583_4072). Alternatively: Ammonia + 2 H2O + 6 Ferricytochrome c <=> Nitrite + 6 Ferrocytochrome c + 6 H+ (R05712, EC 1.7.2.2). Catalysed by nitrite reductase (cytochrome c-552): nrfA (G2583_4895).

Modules complete in this genome:
Dissimilatory nitrate reduction, nitrate => ammonia (M00530)
